Metabolic pathways - Lactococcus taiwanensis (part 3 of 4)
KEGG pathway lti01100
Organism: Lactococcus taiwanensis (Prokaryotes > Bacteria > Bacilli > Lactococcus)
Genes are placed on KEGG's reference pathway by orthology. The organism may not use every step.

Further reactions
- 2-Oxoglutarate <=> L-Glutamate. L-Glutamate + NADP+ + H2O <=> 2-Oxoglutarate + Ammonia + NADPH + H+ (R00248, EC 1.4.1.4). Catalysed by glutamate dehydrogenase (NADP+): gdhA (JW886_05260).
- 5'-Methylthioadenosine <=> 5-Methylthio-D-ribose. 5'-Methylthioadenosine + H2O <=> Adenine + 5-Methylthio-D-ribose (R01401, EC 3.2.2.9). Catalysed by adenosylhomocysteine nucleosidase: JW886_08845.
- Pyruvate <=> (S)-2-Acetolactate. (S)-2-Acetolactate + CO2 <=> 2 Pyruvate (R00226, EC 2.2.1.6). Catalysed by acetolactate synthase I/II/III large subunit: alsS.
- 3-Methyl-2-oxobutanoic acid <=> L-Valine. L-Valine + 2-Oxoglutarate <=> 3-Methyl-2-oxobutanoic acid + L-Glutamate (R01214, EC 2.6.1.42). Catalysed by branched-chain amino acid aminotransferase: JW886_06170.
- 2-Oxobutanoate <=> (S)-2-Aceto-2-hydroxybutanoate. Pyruvate + 2-Oxobutanoate <=> (S)-2-Aceto-2-hydroxybutanoate + CO2 (R08648, EC 2.2.1.6). Catalysed by acetolactate synthase I/II/III large subunit: alsS.
- (S)-3-Methyl-2-oxopentanoic acid <=> L-Isoleucine. L-Isoleucine + 2-Oxoglutarate <=> (S)-3-Methyl-2-oxopentanoic acid + L-Glutamate (R02199, EC 2.6.1.42). Catalysed by branched-chain amino acid aminotransferase: JW886_06170.
- D-Glycerate <=> 2-Phospho-D-glycerate. D-Glycerate + ATP <=> 2-Phospho-D-glycerate + ADP (R08572, EC 2.7.1.165). Catalysed by glycerate 2-kinase: JW886_04615.
- L-Glutamate <=> L-Glutamyl-tRNA(Glu). tRNA(Glu) + L-Glutamate + ATP <=> L-Glutamyl-tRNA(Glu) + Diphosphate + AMP (R05578, EC 6.1.1.24). Catalysed by nondiscriminating glutamyl-tRNA synthetase: JW886_00060.
- Protoporphyrin <=> Heme. Protoporphyrin + Fe2+ <=> Heme + 2 H+ (R00310, EC 4.98.1.1). Catalysed by protoporphyrin/coproporphyrin ferrochelatase: hemH (JW886_07100).
- Glycine <=> Ammonia. Glycine + Tetrahydrofolate + NAD+ <=> 5,10-Methylenetetrahydrofolate + Ammonia + CO2 + NADH + H+ (R01221, EC 1.4.1.27). Catalysed by dihydrolipoyl dehydrogenase: lpdA.
- Uridine <=> alpha-D-Ribose 1-phosphate. Uridine + Orthophosphate <=> Uracil + alpha-D-Ribose 1-phosphate (R01876, EC 2.4.2.2). Catalysed by pyrimidine-nucleoside phosphorylase: JW886_06540.
- Guanosine <=> alpha-D-Ribose 1-phosphate. Guanosine + Orthophosphate <=> Guanine + alpha-D-Ribose 1-phosphate (R02147, EC 2.4.2.1). Catalysed by purine-nucleoside phosphorylase: deoD (JW886_04895).
- 5-Amino-6-(5'-phospho-D-ribitylamino)uracil <=> 5-Amino-6-(1-D-ribitylamino)uracil. 5-Amino-6-(5'-phospho-D-ribitylamino)uracil + H2O <=> 5-Amino-6-(1-D-ribitylamino)uracil + Orthophosphate (R07280, EC 3.1.3.104). Catalysed by 5-amino-6-(5-phospho-D-ribitylamino)uracil phosphatase: JW886_08165.
- Riboflavin <=> FMN. ATP + Riboflavin <=> ADP + FMN (R00549, EC 2.7.1.26). Catalysed by riboflavin kinase / FMN adenylyltransferase: JW886_05545.
- FMN <=> FAD. ATP + FMN <=> Diphosphate + FAD (R00161, EC 2.7.7.2). Catalysed by riboflavin kinase / FMN adenylyltransferase: JW886_05545.
- Adenylyl-[sulfur-carrier protein] <=> Thiocarboxy-[sulfur-carrier protein]. [Enzyme]-S-sulfanylcysteine + Adenylyl-[sulfur-carrier protein] + Reduced acceptor <=> AMP + Thiocarboxy-[sulfur-carrier protein] + [Enzyme]-cysteine + Acceptor (R07461, EC 2.8.1.4). Catalysed by tRNA uracil 4-sulfurtransferase: thiI (JW886_02805).
- 2-Methoxy-6-all-trans-polyprenyl-1,4-benzoquinol <=> 5-Methoxy-2-methyl-3-(all-trans-polyprenyl)benzene-1,4-diol. S-Adenosyl-L-methionine + 2-Methoxy-6-all-trans-polyprenyl-1,4-benzoquinol <=> S-Adenosyl-L-homocysteine + 5-Methoxy-2-methyl-3-(all-trans-polyprenyl)benzene-1,4-diol (R09737, EC 2.1.1.201). Catalysed by demethylmenaquinone methyltransferase / 2-methoxy-6-polyprenyl-1,4-benzoquinol methylase: JW886_07920.
- UDP-glucose <=> UDP-glucuronate. UDP-glucose + H2O + 2 NAD+ <=> UDP-glucuronate + 2 NADH + 2 H+ (R00286, EC 1.1.1.22). Catalysed by UDPglucose 6-dehydrogenase: JW886_02015.
- D-Xylulose <=> D-Xylulose 5-phosphate. ATP + D-Xylulose <=> ADP + D-Xylulose 5-phosphate (R01639, EC 2.7.1.17). Catalysed by xylulokinase: xylB (JW886_06840).
- 2,3,4,5-Tetrahydrodipicolinate <=> N-Succinyl-2-L-amino-6-oxoheptanedioate. Succinyl-CoA + 2,3,4,5-Tetrahydrodipicolinate + H2O <=> CoA + N-Succinyl-2-L-amino-6-oxoheptanedioate (R04365, EC 2.3.1.117). Catalysed by 2,3,4,5-tetrahydropyridine-2,6-dicarboxylate N-succinyltransferase: dapD (JW886_02350).
- Coproporphyrin III <=> Fe-coproporphyrin III. Fe-coproporphyrin III + 2 H+ <=> Coproporphyrin III + Fe2+ (R11329, EC 4.99.1.9). Catalysed by protoporphyrin/coproporphyrin ferrochelatase: hemH.
- Nicotinate D-ribonucleotide <=> Deamino-NAD+. ATP + Nicotinate D-ribonucleotide <=> Diphosphate + Deamino-NAD+ (R03005, EC 2.7.7.1, 2.7.7.18). Catalysed by nicotinate-nucleotide adenylyltransferase: JW886_02090, JW886_05430; HTH-type transcriptional regulator, transcriptional repressor of NAD biosynthesis genes: JW886_09320.
- Deamino-NAD+ <=> NAD+. ATP + Deamino-NAD+ + Ammonia <=> AMP + Diphosphate + NAD+ (R00189, EC 6.3.1.5). Catalysed by NAD+ synthase: nadE (JW886_05445).
- L-Leucine <=> 4-Methyl-2-oxopentanoate. L-Leucine + 2-Oxoglutarate <=> 4-Methyl-2-oxopentanoate + L-Glutamate (R01090, EC 2.6.1.42). Catalysed by branched-chain amino acid aminotransferase: JW886_06170.
- D-Fructose 6-phosphate <=> D-Mannose 6-phosphate. D-Mannose 6-phosphate <=> D-Fructose 6-phosphate (R00772, EC 5.3.1.8). Catalysed by mannose-6-phosphate isomerase: manA (JW886_04280).
- D-Glyceraldehyde 3-phosphate + Pyruvate <=> 1-Deoxy-D-xylulose 5-phosphate. Pyruvate + D-Glyceraldehyde 3-phosphate <=> 1-Deoxy-D-xylulose 5-phosphate + CO2 (R05636, EC 2.2.1.7). Catalysed by 1-deoxy-D-xylulose-5-phosphate synthase: JW886_07960.
- Pyruvate <=> L-Alanine. L-Alanine + 2-Oxoglutarate <=> Pyruvate + L-Glutamate (R00258, EC 2.6.1.2). Catalysed by alanine-synthesizing transaminase: JW886_01775.
- N-Acetyl-L-citrulline <=> L-Citrulline. N-Acetyl-L-citrulline + H2O <=> Acetate + L-Citrulline (R09107, EC 3.5.1.16). Catalysed by acetylornithine deacetylase: JW886_03375.
- Anthraniloyl-CoA <=> 2-Methylquinolin-4-ol. Anthraniloyl-CoA + 2 Malonyl-CoA <=> 2-Methylquinolin-4-ol + 3 CO2 + 3 CoA (R12049, EC 2.3.1.-). Catalysed by acyl carrier protein: JW886_04295.
- Indoleglycerol phosphate <=> Indole. Indoleglycerol phosphate <=> Indole + D-Glyceraldehyde 3-phosphate (R02340, EC 4.2.1.20). Catalysed by tryptophan synthase alpha chain: JW886_06595; tryptophan synthase beta chain: trpB.
- 2-Dehydropantoate <=> (R)-Pantoate. (R)-Pantoate + NADP+ <=> 2-Dehydropantoate + NADPH + H+ (R02472, EC 1.1.1.169). Catalysed by 2-dehydropantoate 2-reductase: JW886_06230.
- 2-Oxo-3-hydroxy-4-phosphobutanoate <=> O-Phospho-4-hydroxy-L-threonine. O-Phospho-4-hydroxy-L-threonine + 2-Oxoglutarate <=> 2-Oxo-3-hydroxy-4-phosphobutanoate + L-Glutamate (R05085, EC 2.6.1.52). Catalysed by phosphoserine aminotransferase: serC.
- Adenosine <=> Inosine. Adenosine + H2O <=> Inosine + Ammonia (R01560, EC 3.5.4.4). Catalysed by adenosine deaminase: JW886_02410.
- Inosine <=> Hypoxanthine. Inosine + Orthophosphate <=> Hypoxanthine + alpha-D-Ribose 1-phosphate (R01863, EC 2.4.2.1). Catalysed by purine-nucleoside phosphorylase: deoD.
- Thiamin monophosphate <=> Thiamine. Thiamin monophosphate + H2O <=> Thiamine + Orthophosphate (R02135, EC 3.1.3.100). Catalysed by ribosome biogenesis GTPase / thiamine phosphate phosphatase: rsgA (JW886_09150).
- Thiamine <=> Thiamin diphosphate. ATP + Thiamine <=> AMP + Thiamin diphosphate (R00619, EC 2.7.6.2). Catalysed by thiamine pyrophosphokinase: JW886_08590.
- Ammonia <=> L-Glutamine. ATP + L-Glutamate + Ammonia <=> ADP + Orthophosphate + L-Glutamine (R00253, EC 6.3.1.2). Catalysed by glutamine synthetase: glnA (JW886_00695).
- N-Acetylornithine <=> L-Ornithine. N-Acetylornithine + H2O <=> Acetate + L-Ornithine (R00669, EC 3.5.1.16). Catalysed by acetylornithine deacetylase: JW886_03375.
- L-Ribulose 5-phosphate <=> D-Xylulose 5-phosphate (R05850, EC 5.1.3.4). Catalysed by L-ribulose-5-phosphate 4-epimerase: JW886_06765.
- L-Serine <=> Pyruvate. L-Serine <=> Pyruvate + Ammonia (R00220, EC 4.3.1.17). Catalysed by L-serine dehydratase: sdaAB (JW886_04480), sdaAA (JW886_04485).
- Decaprenol phosphate + UDP-N-acetyl-D-glucosamine <=> GlcNAc-pyrophosphoryldecaprenol. UDP-N-acetyl-D-glucosamine + Decaprenol phosphate <=> UMP + GlcNAc-pyrophosphoryldecaprenol (R12075, EC 2.7.8.35). Catalysed by UDP-GlcNAc:undecaprenyl-phosphate/decaprenyl-phosphate GlcNAc-1-phosphate transferase: JW886_08425.
- S-Adenosyl-L-methionine <=> S-Adenosyl-L-homocysteine. S-Adenosyl-L-methionine + DNA cytosine <=> S-Adenosyl-L-homocysteine + 5-Methylcytosine in DNA (R04858, EC 2.1.1.37). Catalysed by DNA (cytosine-5)-methyltransferase 1: dcm (JW886_03605).
- 1D-myo-Inositol 3-phosphate <=> myo-Inositol. 1D-myo-Inositol 3-phosphate + H2O <=> myo-Inositol + Orthophosphate (R01187, EC 3.1.3.25). Catalysed by myo-inositol-1(or 4)-monophosphatase: JW886_03220.
- Dihydrolipoylprotein <=> Lipoylprotein. Dihydrolipoylprotein + NAD+ <=> Lipoylprotein + NADH + H+ (R03815, EC 1.8.1.4). Catalysed by dihydrolipoyl dehydrogenase: lpdA.
- 1-Acyl-sn-glycerol 3-phosphate <=> Phosphatidate. Phosphatidate + CoA <=> 1-Acyl-sn-glycerol 3-phosphate + Acyl-CoA (R02241, EC 2.3.1.51). Catalysed by 1-acyl-sn-glycerol-3-phosphate acyltransferase: JW886_01460.
- (S)-1-Pyrroline-5-carboxylate <=> L-Proline. L-Proline + NAD+ <=> (S)-1-Pyrroline-5-carboxylate + NADH + H+ (R01248, EC 1.5.1.2). Catalysed by pyrroline-5-carboxylate reductase: JW886_08865.
- Phosphatidate <=> CDP-diacylglycerol. CTP + Phosphatidate <=> Diphosphate + CDP-diacylglycerol (R01799, EC 2.7.7.41). Catalysed by phosphatidate cytidylyltransferase: JW886_00385.
- L-Arogenate <=> L-Phenylalanine. L-Arogenate <=> L-Phenylalanine + H2O + CO2 (R00691, EC 4.2.1.51). Catalysed by prephenate dehydratase: pheA.
- L-Histidine <=> D-Histidine (R12313, EC 5.1.1.24). Catalysed by histidine racemase: JW886_02775.
- Starch <=> D-Glucose 1-phosphate. Starch + Orthophosphate <=> Amylose + D-Glucose 1-phosphate (R02111, EC 2.4.1.1). Catalysed by glycogen phosphorylase: JW886_03975; 4-alpha-glucanotransferase: JW886_03955.
- UDP-N-acetyl-alpha-D-glucosamine <=> UDP-N-acetyl-D-mannosamine (R00420, EC 5.1.3.14). Catalysed by UDP-N-acetylglucosamine 2-epimerase (non-hydrolysing): wecB (JW886_01505), wecB (JW886_02315).
- D-Ribose 5-phosphate <=> 5-Phospho-alpha-D-ribose 1-diphosphate. ATP + D-Ribose 5-phosphate <=> AMP + 5-Phospho-alpha-D-ribose 1-diphosphate (R01049, EC 2.7.6.1). Catalysed by ribose-phosphate pyrophosphokinase: JW886_04440, JW886_08740.
- 2-Oxoadipate <=> Glutaryl-CoA. 2-Oxoadipate + CoA + NAD+ <=> Glutaryl-CoA + CO2 + NADH + H+ (R01933, EC 1.2.1.-). Catalysed by dihydrolipoyl dehydrogenase: lpdA.
- Malonyl-[acyl-carrier protein] + Hexadecanoyl-[acp] <=> 3-Oxostearoyl-[acp]. Hexadecanoyl-[acp] + Malonyl-[acyl-carrier protein] <=> 3-Oxostearoyl-[acp] + Acyl-carrier protein + CO2 (R07762, EC 2.3.1.179). Catalysed by 3-oxoacyl-[acyl-carrier-protein] synthase II: fabF.
- 3-Oxostearoyl-[acp] <=> (3R)-3-Hydroxyoctadecanoyl-[acyl-carrier protein]. 3-Oxostearoyl-[acp] + NADPH + H+ <=> (3R)-3-Hydroxyoctadecanoyl-[acyl-carrier protein] + NADP+ (R07763, EC 1.1.1.100). Catalysed by 3-oxoacyl-[acyl-carrier protein] reductase: fabG, JW886_04380.
- (3R)-3-Hydroxyoctadecanoyl-[acyl-carrier protein] <=> (2E)-Octadecenoyl-[acp]. (3R)-3-Hydroxyoctadecanoyl-[acyl-carrier protein] <=> (2E)-Octadecenoyl-[acp] + H2O (R07764, EC 2.3.1.-, 4.2.1.-). Catalysed by 3-hydroxyacyl-[acyl-carrier-protein] dehydratase: fabZ.
- (2E)-Octadecenoyl-[acp] <=> Octadecanoyl-[acyl-carrier protein]. (2E)-Octadecenoyl-[acp] + NADH + H+ <=> Octadecanoyl-[acyl-carrier protein] + NAD+ (R07765, EC 1.3.1.9). Catalysed by enoyl-[acyl-carrier protein] reductase I: fabI.
- Octanoic acid <=> [Lipoyl-carrier protein E2]-N6-octanoyl-L-lysine. ATP + Octanoic acid + Lipoyl-carrier protein E2 <=> [Lipoyl-carrier protein E2]-N6-octanoyl-L-lysine + AMP + Diphosphate (R12429, EC 6.3.1.20). Catalysed by lipoate---protein ligase: JW886_01255.
- Retinol <=> Retinal. Retinol + NAD+ <=> Retinal + NADH + H+ (R02124, EC 1.1.1.1). Catalysed by alcohol dehydrogenase, propanol-preferring: adhP (JW886_08490).
- CoA <=> Acyl-carrier protein. CoA + Apo-[acyl-carrier protein] <=> Adenosine 3',5'-bisphosphate + Acyl-carrier protein (R01625, EC 2.7.8.7). Catalysed by holo-[acyl-carrier protein] synthase: JW886_04565.
- Propanoyl-CoA <=> Propanoyl phosphate. Propanoyl-CoA + Orthophosphate <=> Propanoyl phosphate + CoA (R00921, EC 2.3.1.8). Catalysed by phosphate acetyltransferase: pta.
- L-Glutamate <=> L-Glutamine. L-Glutamine + H2O <=> L-Glutamate + Ammonia (R00256, EC 3.5.1.2, 6.3.5.5). Catalysed by carbamoyl-phosphate synthase large subunit: carB; carbamoyl-phosphate synthase small subunit: carA; phosphoribosylformylglycinamidine synthase subunit PurQ / glutaminase: purQ.
- L-Glutamate <=> D-Glutamate (R00260, EC 5.1.1.3). Catalysed by glutamate racemase: racE (JW886_06155).
- Pyridoxine <=> Pyridoxine phosphate. ATP + Pyridoxine <=> ADP + Pyridoxine phosphate (R01909, EC 2.7.1.35). Catalysed by pyridoxine kinase: JW886_03085.
- Ammonia <=> Carbamoyl phosphate. ATP + Ammonia + HCO3- <=> ADP + Carbamoyl phosphate + H2O (R00150, EC 2.7.2.2). Catalysed by carbamate kinase: arcC (JW886_09520), arcC (JW886_09525).
- L-Aspartate <=> D-Aspartate (R00491, EC 5.1.1.13). Catalysed by aspartate racemase: JW886_00795.
- Pyruvate <=> Acetyl phosphate. Pyruvate + Orthophosphate + Oxygen <=> Acetyl phosphate + Hydrogen peroxide + CO2 (R00207, EC 1.2.3.3). Catalysed by pyruvate oxidase: spxB (JW886_07865).
- Acetyl phosphate <=> Acetate. Acetyl phosphate + H2O <=> Acetate + Orthophosphate (R00317, EC 3.6.1.7). Catalysed by acylphosphatase: JW886_03540.
- Pyruvate <=> Acetyl-CoA. Acetyl-CoA + Formate <=> CoA + Pyruvate (R00212, EC 2.3.1.54). Catalysed by formate C-acetyltransferase: pflB (JW886_03765).
- Pyruvate <=> (S)-Lactate. (S)-Lactate + NAD+ <=> Pyruvate + NADH + H+ (R00703, EC 1.1.1.27). Catalysed by L-lactate dehydrogenase: JW886_05550, JW886_06295.
- Pyruvate <=> L-Cysteine. L-Cysteine + H2O <=> Hydrogen sulfide + Pyruvate + Ammonia (R00782, EC 4.4.1.13). Catalysed by cysteine-S-conjugate beta-lyase: JW886_04340; cysteine-S-conjugate beta-lyase: JW886_09085.
- L-Cystine <=> Thiocysteine. L-Cystine + H2O <=> Pyruvate + Ammonia + Thiocysteine (R02408, EC 4.4.1.13). Catalysed by cysteine-S-conjugate beta-lyase: JW886_04340; cysteine-S-conjugate beta-lyase: JW886_09085.
- D-Alanine <=> D-Alanyl-D-alanine. ATP + 2 D-Alanine <=> ADP + Orthophosphate + D-Alanyl-D-alanine (R01150, EC 6.3.2.4). Catalysed by D-alanine-D-alanine ligase: JW886_02640.
- D-Alanine <=> O-D-Alanyl-poly(ribitol phosphate). ATP + D-Alanine + Poly(ribitol phosphate) <=> AMP + Diphosphate + O-D-Alanyl-poly(ribitol phosphate) (R02718, EC 6.1.1.13). Catalysed by D-alanine--poly(phosphoribitol) ligase subunit 1: dltA (JW886_06075); D-alanine--poly(phosphoribitol) ligase subunit 2: dltC (JW886_06065).
- L-Cysteine + [Enzyme]-cysteine <=> [Enzyme]-S-sulfanylcysteine. [Enzyme]-cysteine + L-Cysteine <=> [Enzyme]-S-sulfanylcysteine + L-Alanine (R07460, EC 2.8.1.7). Catalysed by cysteine desulfurase: JW886_03170, JW886_08745.
- Phosphoenolpyruvate <=> Pyruvate. Nucleoside triphosphate + Pyruvate <=> NDP + Phosphoenolpyruvate (R02320, EC 2.7.1.40). Catalysed by pyruvate kinase: pyk.
- 2-Oxoglutarate <=> Succinyl-CoA. 2-Oxoglutarate + CoA + NAD+ <=> Succinyl-CoA + CO2 + NADH + H+ (R08549, EC 1.2.1.105). Catalysed by dihydrolipoyl dehydrogenase: lpdA.
- D-Glutamate <=> D-Glutamine. D-Glutamine + H2O <=> D-Glutamate + Ammonia (R01579, EC 3.5.1.2). Catalysed by phosphoribosylformylglycinamidine synthase subunit PurQ / glutaminase: purQ.
- (S)-Malate <=> (S)-Lactate. (S)-Malate <=> (S)-Lactate + CO2 (R11074, EC 4.1.1.101). Catalysed by malolactic enzyme: JW886_07140.
- 2-Phenylacetamide <=> Phenylacetic acid. 2-Phenylacetamide + H2O <=> Phenylacetic acid + Ammonia (R02540, EC 3.5.1.4). Catalysed by amidase: JW886_01805.
- GTP <=> Guanosine 3'-diphosphate 5'-triphosphate. ATP + GTP <=> AMP + Guanosine 3'-diphosphate 5'-triphosphate (R00429, EC 2.7.6.5). Catalysed by GTP diphosphokinase / guanosine-3',5'-bis(diphosphate) 3'-diphosphatase: JW886_01435; GTP pyrophosphokinase: JW886_02740, JW886_04685.
- Guanosine 3',5'-bis(diphosphate) <=> GDP. Guanosine 3',5'-bis(diphosphate) + H2O <=> GDP + Diphosphate (R00336, EC 3.1.7.2). Catalysed by GTP diphosphokinase / guanosine-3',5'-bis(diphosphate) 3'-diphosphatase: JW886_01435.
- GDP <=> GTP. GTP + Pyruvate <=> GDP + Phosphoenolpyruvate (R00430, EC 2.7.1.40). Catalysed by pyruvate kinase: pyk.
- Guanine <=> GMP. GMP + Diphosphate <=> Guanine + 5-Phospho-alpha-D-ribose 1-diphosphate (R01229, EC 2.4.2.22, 2.4.2.8). Catalysed by hypoxanthine phosphoribosyltransferase: hpt (JW886_01140), hpt (JW886_06885); xanthine phosphoribosyltransferase: JW886_05615.
- Xanthine <=> Xanthosine 5'-phosphate. Xanthosine 5'-phosphate + Diphosphate <=> Xanthine + 5-Phospho-alpha-D-ribose 1-diphosphate (R02142, EC 2.4.2.22, 2.4.2.8). Catalysed by hypoxanthine phosphoribosyltransferase: hpt; xanthine phosphoribosyltransferase: JW886_05615.
- Xanthosine <=> Xanthine. Xanthosine + Orthophosphate <=> Xanthine + alpha-D-Ribose 1-phosphate (R02297, EC 2.4.2.1). Catalysed by purine-nucleoside phosphorylase: deoD.
- dGTP <=> dGMP. dGTP + H2O <=> dGMP + Diphosphate (R01855, EC 3.6.1.-). Catalysed by XTP/dITP diphosphohydrolase: JW886_06150.
- Deoxyguanosine <=> Guanine. Deoxyguanosine + Orthophosphate <=> Guanine + 2-Deoxy-D-ribose 1-phosphate (R01969, EC 2.4.2.1). Catalysed by purine-nucleoside phosphorylase: deoD.
- GTP <=> dGTP. GTP + Formate <=> dGTP + CO2 + H2O (R11633, EC 1.1.98.6). Catalysed by ribonucleoside-triphosphate reductase (formate): nrdD (JW886_02270).
- Dihydrofolate <=> Folate. Dihydrofolate + NAD+ <=> Folate + NADH + H+ (R02235, EC 1.5.1.3). Catalysed by dihydrofolate reductase: JW886_05630.
- Folate <=> Tetrahydrofolate. Tetrahydrofolate + 2 NAD+ <=> Folate + 2 NADH + 2 H+ (R00937, EC 1.5.1.3). Catalysed by dihydrofolate reductase: JW886_05630.
- Folinic acid <=> 5,10-Methenyltetrahydrofolate. ATP + Folinic acid + H+ <=> ADP + Orthophosphate + 5,10-Methenyltetrahydrofolate (R02301, EC 6.3.3.2). Catalysed by 5-formyltetrahydrofolate cyclo-ligase: JW886_01820.
- Tetrahydrofolate <=> 10-Formyltetrahydrofolate. L-Methionyl-tRNA + 10-Formyltetrahydrofolate <=> Tetrahydrofolate + N-Formylmethionyl-tRNA (R03940, EC 2.1.2.9). Catalysed by methionyl-tRNA formyltransferase: JW886_08905.
- Tetrahydrofolate <=> 5,10-Methenyltetrahydrofolate. 5'-Phosphoribosylglycinamide + 5,10-Methenyltetrahydrofolate + H2O <=> 5'-Phosphoribosyl-N-formylglycinamide + Tetrahydrofolate (R04326, EC 2.1.2.2). Catalysed by phosphoribosylglycinamide formyltransferase 1: purN.
- Folate <=> Tetrahydrofolate. Tetrahydrofolate + 2 NADP+ <=> Folate + 2 NADPH + 2 H+ (R00940, EC 1.5.1.3). Catalysed by dihydrofolate reductase: JW886_05630.
- Dihydrofolate <=> Folate. Dihydrofolate + NADP+ <=> Folate + NADPH + H+ (R02236, EC 1.5.1.3). Catalysed by dihydrofolate reductase: JW886_05630.
- P1,P4-Bis(5'-adenosyl)tetraphosphate <=> ADP. P1,P4-Bis(5'-adenosyl)tetraphosphate + H2O <=> 2 ADP (R00125, EC 3.6.1.41). Catalysed by bis(5'-nucleosyl)-tetraphosphatase (symmetrical): yqeK (JW886_02095).
- Adenosine <=> Adenine. Adenosine + Orthophosphate <=> Adenine + alpha-D-Ribose 1-phosphate (R01561, EC 2.4.2.1). Catalysed by purine-nucleoside phosphorylase: deoD.
- AMP <=> Adenine. AMP + Diphosphate <=> Adenine + 5-Phospho-alpha-D-ribose 1-diphosphate (R00190, EC 2.4.2.7). Catalysed by adenine phosphoribosyltransferase: JW886_03700.
- dATP <=> dADP. dATP + Pyruvate <=> dADP + Phosphoenolpyruvate (R01138, EC 2.7.1.40). Catalysed by pyruvate kinase: pyk.
- dADP <=> dAMP. ATP + dAMP <=> ADP + dADP (R01547, EC 2.7.4.3). Catalysed by adenylate kinase: JW886_00155.
- Deoxyadenosine <=> Deoxyinosine. Deoxyadenosine + H2O <=> Deoxyinosine + Ammonia (R02556, EC 3.5.4.4). Catalysed by adenosine deaminase: JW886_02410.
- Deoxyadenosine <=> Adenine. Deoxyadenosine + Orthophosphate <=> Adenine + 2-Deoxy-D-ribose 1-phosphate (R02557, EC 2.4.2.1). Catalysed by purine-nucleoside phosphorylase: deoD.
- ATP <=> dATP. ATP + Formate <=> dATP + CO2 + H2O (R11634, EC 1.1.98.6). Catalysed by ribonucleoside-triphosphate reductase (formate): nrdD.
- L-Methionine <=> L-Methionine S-oxide. L-Methionine + Thioredoxin disulfide + H2O <=> L-Methionine S-oxide + Thioredoxin (R02025, EC 1.8.4.14). Catalysed by L-methionine (R)-S-oxide reductase: JW886_00675.
- 1-(5'-Phosphoribosyl)-5-amino-4-imidazolecarboxamide <=> 5-Amino-4-imidazolecarboxyamide. 1-(5'-Phosphoribosyl)-5-amino-4-imidazolecarboxamide + Diphosphate <=> 5-Amino-4-imidazolecarboxyamide + 5-Phospho-alpha-D-ribose 1-diphosphate (R04378, EC 2.4.2.7). Catalysed by adenine phosphoribosyltransferase: JW886_03700.
- Hypoxanthine <=> Deoxyinosine. Deoxyinosine + Orthophosphate <=> Hypoxanthine + 2-Deoxy-D-ribose 1-phosphate (R02748, EC 2.4.2.1). Catalysed by purine-nucleoside phosphorylase: deoD.
- IMP <=> Hypoxanthine. IMP + Diphosphate <=> Hypoxanthine + 5-Phospho-alpha-D-ribose 1-diphosphate (R01132, EC 2.4.2.8). Catalysed by hypoxanthine phosphoribosyltransferase: hpt.
- IMP <=> GMP. IMP + Ammonia + NADP+ <=> GMP + NADPH + H+ (R01134, EC 1.7.1.7). Catalysed by GMP reductase: guaC (JW886_05610).
- Dimethylallyl diphosphate <=> tRNA containing 6-isopentenyladenosine. Dimethylallyl diphosphate + tRNA adenine <=> Diphosphate + tRNA containing 6-isopentenyladenosine (R01122, EC 2.5.1.75). Catalysed by tRNA dimethylallyltransferase: miaA (JW886_03660).
- 3-Methyl-2-oxobutanoic acid <=> L-Valine. L-Valine + Pyruvate <=> 3-Methyl-2-oxobutanoic acid + L-Alanine (R01215, EC 2.6.1.66). Catalysed by alanine-synthesizing transaminase: JW886_01775.
- 2-Oxobutanoate <=> Propanoyl-CoA. 2-Oxobutanoate + CoA <=> Propanoyl-CoA + Formate (R06987, EC 2.3.1.54). Catalysed by formate C-acetyltransferase: pflB.
- alpha-D-Glucose <=> D-Fructose (R00878, EC 5.3.1.5). Catalysed by xylose isomerase: xylA (JW886_06845).
- D-Fructose <=> D-Fructose 6-phosphate. ATP + D-Fructose <=> ADP + D-Fructose 6-phosphate (R00760, EC 2.7.1.4). Catalysed by fructokinase: JW886_06700.
- D-Fructose 1-phosphate <=> Glycerone phosphate. D-Fructose 1-phosphate <=> Glycerone phosphate + D-Glyceraldehyde (R02568, EC 4.1.2.13). Catalysed by fructose-bisphosphate aldolase, class II: JW886_08990.
- D-Fructose 1-phosphate <=> D-Fructose 1,6-bisphosphate. ATP + D-Fructose 1-phosphate <=> ADP + D-Fructose 1,6-bisphosphate (R13203, EC 2.7.1.56). Catalysed by 1-phosphofructokinase: pfkB (JW886_05055).
- D-Mannose <=> D-Mannose 6-phosphate. Protein N(pi)-phospho-L-histidine + D-Mannose <=> Protein histidine + D-Mannose 6-phosphate (R02630, EC 2.7.1.191). Catalysed by mannose PTS system EIIAB component: JW886_08040; mannose PTS system EIIC component: JW886_08045; mannose PTS system EIID component: JW886_08050.
- D-Fructose <=> D-Fructose 1-phosphate. Protein N(pi)-phospho-L-histidine + D-Fructose <=> Protein histidine + D-Fructose 1-phosphate (R03232, EC 2.7.1.202). Catalysed by fructose PTS system EIIBC or EIIC component: JW886_05060.
- alpha-D-Glucose <=> beta-D-Glucose (R01602, EC 5.1.3.3). Catalysed by aldose 1-epimerase: JW886_06835, JW886_09300.
- beta-D-Glucose <=> beta-D-Glucose 6-phosphate. ATP + beta-D-Glucose <=> ADP + beta-D-Glucose 6-phosphate (R01600, EC 2.7.1.2). Catalysed by glucokinase: JW886_09480.
- alpha-D-Glucose 6-phosphate <=> alpha-D-Glucose. Protein N(pi)-phospho-L-histidine + D-Glucose <=> Protein histidine + alpha-D-Glucose 6-phosphate (R02738, EC 2.7.1.199). Catalysed by sugar PTS system EIIA component: JW886_02385.
- Cytidine <=> Uridine. Cytidine + H2O <=> Uridine + Ammonia (R01878, EC 3.5.4.5). Catalysed by cytidine deaminase: JW886_06525.
- Cytidine <=> Cytosine. Cytidine + Orthophosphate <=> Cytosine + alpha-D-Ribose 1-phosphate (R02296, EC 2.4.2.2). Catalysed by pyrimidine-nucleoside phosphorylase: JW886_06540.
- CMP <=> Cytidine. ATP + Cytidine <=> ADP + CMP (R00513, EC 2.7.1.48). Catalysed by uridine kinase: udk (JW886_07845).
- CMP <=> Cytidine. UTP + Cytidine <=> UDP + CMP (R00516). Catalysed by uridine kinase: udk.
- CMP <=> Cytidine. GTP + Cytidine <=> GDP + CMP (R00517, EC 2.7.1.48). Catalysed by uridine kinase: udk.
- CMP <=> Cytidine. dATP + Cytidine <=> dADP + CMP (R01548). Catalysed by uridine kinase: udk.
- CMP <=> Cytidine. dGTP + Cytidine <=> dGDP + CMP (R02091). Catalysed by uridine kinase: udk.
- CMP <=> Cytidine. dCTP + Cytidine <=> dCDP + CMP (R02371). Catalysed by uridine kinase: udk.
- CMP <=> Cytidine. dUTP + Cytidine <=> dUDP + CMP (R02372). Catalysed by uridine kinase: udk.
- CDP <=> CMP. ATP + CMP <=> ADP + CDP (R00512, EC 2.7.4.25). Catalysed by CMP/dCMP kinase: JW886_08025.
- dUDP <=> dUMP. ATP + dUMP <=> ADP + dUDP (R02098, EC 2.7.4.9). Catalysed by dTMP kinase: JW886_02895.
- dUMP <=> dCMP. dCMP + H2O <=> dUMP + Ammonia (R01663, EC 3.5.4.12). Catalysed by dCMP deaminase: JW886_05590.
- dUTP <=> UTP. UTP + Formate <=> dUTP + CO2 + H2O (R11635, EC 1.1.98.6). Catalysed by ribonucleoside-triphosphate reductase (formate): nrdD.
- CTP <=> dCTP. CTP + Formate <=> dCTP + CO2 + H2O (R11636, EC 1.1.98.6). Catalysed by ribonucleoside-triphosphate reductase (formate): nrdD.
- L-Serine <=> Dehydroalanine. L-Serine <=> Dehydroalanine + H2O (R00590, EC 4.3.1.17). Catalysed by L-serine dehydratase: sdaAB, sdaAA.
- L-Serine <=> 5,10-Methylenetetrahydromethanopterin. L-Serine + 5,6,7,8-Tetrahydromethanopterin <=> 5,10-Methylenetetrahydromethanopterin + Glycine + H2O (R09099, EC 2.1.2.1). Catalysed by glycine hydroxymethyltransferase: JW886_03515.
- Chitin <=> N-Acetyl-D-glucosamine. Chitin + H2O <=> N-Acetyl-D-glucosamine + Chitin (R01206, EC 3.2.1.14). Catalysed by chitinase: JW886_09790.
- Chitin <=> Chitobiose. Chitin + H2O <=> Chitobiose + Chitin (R02334, EC 3.2.1.14). Catalysed by chitinase: JW886_09790.
- Chitobiose <=> N-Acetyl-D-glucosamine. Chitobiose + H2O <=> 2 N-Acetyl-D-glucosamine (R00022, EC 3.2.1.52). Catalysed by beta-N-acetylhexosaminidase: JW886_03155.
- Hydroxyproline <=> L-1-Pyrroline-3-hydroxy-5-carboxylate. Hydroxyproline + NAD+ <=> L-1-Pyrroline-3-hydroxy-5-carboxylate + NADH + H+ (R03291, EC 1.5.1.2). Catalysed by pyrroline-5-carboxylate reductase: JW886_08865.
- Hydroxyproline <=> L-1-Pyrroline-3-hydroxy-5-carboxylate. Hydroxyproline + NADP+ <=> L-1-Pyrroline-3-hydroxy-5-carboxylate + NADPH + H+ (R03293, EC 1.5.1.2). Catalysed by pyrroline-5-carboxylate reductase: JW886_08865.
- alpha-D-Ribose 1-phosphate <=> D-Ribose 5-phosphate (R01057, EC 5.4.2.7). Catalysed by phosphopentomutase: JW886_04885.
- UMP <=> Uracil. UMP + Diphosphate <=> Uracil + 5-Phospho-alpha-D-ribose 1-diphosphate (R00966, EC 2.4.2.9). Catalysed by uracil phosphoribosyltransferase: upp (JW886_09075); pyrimidine operon attenuation protein / uracil phosphoribosyltransferase: pyrR (JW886_07265).
- UMP <=> Uridine. UTP + Uridine <=> UDP + UMP (R00967). Catalysed by uridine kinase: udk.
- UMP <=> Uridine. GTP + Uridine <=> GDP + UMP (R00968, EC 2.7.1.48). Catalysed by uridine kinase: udk.
- UMP <=> Uridine. ITP + Uridine <=> IDP + UMP (R00970). Catalysed by uridine kinase: udk.
- UMP <=> Uridine. dGTP + Uridine <=> dGDP + UMP (R01880). Catalysed by uridine kinase: udk.
- UMP <=> Uridine. dTTP + Uridine <=> dTDP + UMP (R02097). Catalysed by uridine kinase: udk.
- UMP <=> Uridine. dCTP + Uridine <=> dCDP + UMP (R02327). Catalysed by uridine kinase: udk.
- UMP <=> Uridine. dUTP + Uridine <=> dUDP + UMP (R02332). Catalysed by uridine kinase: udk.
- Thiamin diphosphate <=> Thiamin monophosphate. Thiamin diphosphate + H2O <=> Thiamin monophosphate + Orthophosphate (R00615, EC 3.6.1.-). Catalysed by ribosome biogenesis GTPase / thiamine phosphate phosphatase: rsgA.
- Thiamin diphosphate <=> Thiamin triphosphate. Thiamin diphosphate + ADP <=> Thiamin triphosphate + AMP (R11319, EC 2.7.4.3). Catalysed by adenylate kinase: JW886_00155.
- Inositol 1-phosphate <=> myo-Inositol. Inositol 1-phosphate + H2O <=> myo-Inositol + Orthophosphate (R01185, EC 3.1.3.25). Catalysed by myo-inositol-1(or 4)-monophosphatase: JW886_03220.
- Menaquinone <=> Menaquinol. Menaquinone + H+ + NADH <=> Menaquinol + NAD+ (R02964, EC 1.6.5.2). Catalysed by NAD(P)H dehydrogenase (quinone): JW886_00535.
- 2-Polyprenyl-6-methoxy-1,4-benzoquinone <=> 2-Polyprenyl-3-methyl-6-methoxy-1,4-benzoquinone. 2-Polyprenyl-6-methoxy-1,4-benzoquinone + S-Adenosyl-L-methionine <=> 2-Polyprenyl-3-methyl-6-methoxy-1,4-benzoquinone + S-Adenosyl-L-homocysteine (R08774). Catalysed by demethylmenaquinone methyltransferase / 2-methoxy-6-polyprenyl-1,4-benzoquinol methylase: JW886_07920.
- Links Ubiquinol and Ubiquinone. 2 Ubiquinol + Oxygen + 4 H+ <=> 2 Ubiquinone + 2 H2O + 4 H+ (R11325, EC 7.1.1.7). Catalysed by cytochrome bd ubiquinol oxidase subunit I: JW886_03990; cytochrome bd ubiquinol oxidase subunit II: cydB (JW886_03995).
- UDP-N-acetylmuramoyl-L-alanyl-gamma-D-glutamyl-meso-2,6-diaminopimelate <=> UDP-N-acetylmuramoyl-L-alanyl-D-glutamyl-6-carboxy-L-lysyl-D-alanyl-D-alanine. ATP + UDP-N-acetylmuramoyl-L-alanyl-gamma-D-glutamyl-meso-2,6-diaminopimelate + D-Alanyl-D-alanine <=> ADP + Orthophosphate + UDP-N-acetylmuramoyl-L-alanyl-D-glutamyl-6-carboxy-L-lysyl-D-alanyl-D-alanine (R04617, EC 6.3.2.10). Catalysed by UDP-N-acetylmuramoyl-tripeptide--D-alanyl-D-alanine ligase: JW886_02645.
